A KEGG organism pathway
Organism: Hymenobacter sp. BT18 (Prokaryotes > Bacteria > Bacteroidota > Hymenobacter)
Genes are placed on KEGG's reference pathway by orthology. The organism may not use every step.

Reaction sequence 1 (genes listed for only part of it)
Step 1: Chorismate <=> Isochorismate (R01717, EC 5.4.4.2). Catalysed by isochorismate synthase: HER32_04585.
Step 2: Isochorismate => 2-Succinyl-5-enolpyruvyl-6-hydroxy-3-cyclohexene-1-carboxylate. Isochorismate + 2-Oxoglutarate <=> 2-Succinyl-5-enolpyruvyl-6-hydroxy-3-cyclohexene-1-carboxylate + CO2 (R08165, EC 2.2.1.9). Catalysed by 2-succinyl-5-enolpyruvyl-6-hydroxy-3-cyclohexene-1-carboxylate synthase: menD (HER32_04590).
Step 3: 2-Succinyl-5-enolpyruvyl-6-hydroxy-3-cyclohexene-1-carboxylate => (1R,6R)-6-Hydroxy-2-succinylcyclohexa-2,4-diene-1-carboxylate. Reaction R08166. No gene is listed for this step.
Step 4: (1R,6R)-6-Hydroxy-2-succinylcyclohexa-2,4-diene-1-carboxylate => 2-Succinylbenzoate. 2-Succinylbenzoate + H2O <=> (1R,6R)-6-Hydroxy-2-succinylcyclohexa-2,4-diene-1-carboxylate (R04031, EC 4.2.1.113). Catalysed by o-succinylbenzoate synthase: HER32_03805.
Step 5: 2-Succinylbenzoate => 2-Succinylbenzoyl-CoA. ATP + 2-Succinylbenzoate + CoA <=> AMP + Diphosphate + 2-Succinylbenzoyl-CoA (R04030, EC 6.2.1.26). Catalysed by o-succinylbenzoate---CoA ligase: HER32_04610.
Step 6: 2-Succinylbenzoyl-CoA <=> 1,4-Dihydroxy-2-naphthoyl-CoA. 2-Succinylbenzoyl-CoA <=> 1,4-Dihydroxy-2-naphthoyl-CoA + H2O (R07263, EC 4.1.3.36). Catalysed by naphthoate synthase: menB (HER32_04595).
Step 7: 1,4-Dihydroxy-2-naphthoyl-CoA => 1,4-Dihydroxy-2-naphthoate. 1,4-Dihydroxy-2-naphthoyl-CoA + H2O <=> 1,4-Dihydroxy-2-naphthoate + CoA (R07262, EC 3.1.2.28). Catalysed by 1,4-dihydroxy-2-naphthoyl-CoA hydrolase: HER32_04580.
Step 8: 1,4-Dihydroxy-2-naphthoate + all-trans-Polyprenyl diphosphate => Demethylmenaquinol. all-trans-Polyprenyl diphosphate + 1,4-Dihydroxy-2-naphthoate <=> Demethylmenaquinol + Diphosphate + CO2 (R10757, EC 2.5.1.74). Catalysed by 1,4-dihydroxy-2-naphthoate polyprenyltransferase: HER32_05015.
Step 9: Demethylmenaquinol => Menaquinol. Demethylmenaquinol + S-Adenosyl-L-methionine <=> Menaquinol + S-Adenosyl-L-homocysteine (R09736, EC 2.1.1.163). Catalysed by demethylmenaquinone methyltransferase / 2-methoxy-6-polyprenyl-1,4-benzoquinol methylase: ubiE (HER32_19300).

Further reactions
2-Methoxy-6-all-trans-polyprenyl-1,4-benzoquinol => 5-Methoxy-2-methyl-3-(all-trans-polyprenyl)benzene-1,4-diol. S-Adenosyl-L-methionine + 2-Methoxy-6-all-trans-polyprenyl-1,4-benzoquinol <=> S-Adenosyl-L-homocysteine + 5-Methoxy-2-methyl-3-(all-trans-polyprenyl)benzene-1,4-diol (R09737, EC 2.1.1.201). Catalysed by demethylmenaquinone methyltransferase / 2-methoxy-6-polyprenyl-1,4-benzoquinol methylase: ubiE.
Futalosine => Dehypoxanthine futalosine. Futalosine + H2O <=> Dehypoxanthine futalosine + Hypoxanthine (R08587, EC 3.2.2.26). Catalysed by futalosine hydrolase: HER32_15325.
Phylloquinone => Phylloquinol. Phylloquinone + NADH + H+ <=> Phylloquinol + NAD+ (R03816, EC 1.6.5.2). Catalysed by NAD(P)H dehydrogenase (quinone): HER32_03535.
Menaquinone => Menaquinol. Menaquinone + H+ + NADH <=> Menaquinol + NAD+ (R02964, EC 1.6.5.2). Catalysed by NAD(P)H dehydrogenase (quinone): HER32_03535.
3-(4-Hydroxyphenyl)pyruvate => Homogentisate. 3-(4-Hydroxyphenyl)pyruvate + Oxygen <=> Homogentisate + CO2 (R02521, EC 1.13.11.27). Catalysed by 4-hydroxyphenylpyruvate dioxygenase: hppD (HER32_03750).
2-Polyprenyl-6-methoxy-1,4-benzoquinone + S-Adenosyl-L-methionine <=> 2-Polyprenyl-3-methyl-6-methoxy-1,4-benzoquinone + S-Adenosyl-L-homocysteine (R08774). Catalysed by demethylmenaquinone methyltransferase / 2-methoxy-6-polyprenyl-1,4-benzoquinol methylase: ubiE.

Name of this pathway: Ubiquinone and other terpenoid-quinone biosynthesis - Hymenobacter sp. BT18
KEGG pathway hrs00130
Class: Metabolism > Metabolism of cofactors and vitamins
